Fructose and mannose metabolism in an organism or community that the file does not name
Subsystem of 352_or_mb1_mdr_rdr_dp_mb2_lib_bz_fix (JorgeAEP/JorgeEspejel_MasterThesis), a genome-scale metabolic model of an organism or community that the file does not name. It holds 4 reactions and 2 genes.
The model file names no subsystems; reactions are grouped by the subsystem or pathway that their identifiers have in BiGG, VMH, KEGG or MetaCyc, so a group may be only a fragment of its pathway.

- ATP + D-Galactose -> ADP + H+ + D-Galactose 6-phosphate in the cytosol. A6PAG, no gene assigned.
- D-Fructose 1-phosphate <-> Dihydroxyacetone phosphate + D-Glyceraldehyde in the cytosol. D Fructose 1 phosphate D glyceraldehyde 3 phosphate lyase (EC 4.1.2.13), encoded by HDIOOA_03327. Rhea 30851, 30852; KEGG R02568; MetaNetX MNXR99460.
- GTP + H+ + D-Mannose 1-phosphate -> GDP-D-mannose + Diphosphate in the cytosol. Mannose 1 phosphate guanylyltransferase (EC 2.7.7.13), encoded by HDIOOA_03212. Rhea 15229, 15230; KEGG R00885; MetaNetX MNXR101375.
- Nicotinamide adenine dinucleotide + D-Sorbitol -> D-Fructose + H+ + Nicotinamide adenine dinucleotide - reduced in the cytosol. D sorbitol dehydrogenase  D fructose producing (EC 1.1.1.14, 1.1.1.15), no gene assigned. Rhea 33031, 33032; KEGG R00875; MetaNetX MNXR104283.

Genes: HDIOOA_03327, HDIOOA_03212